Glycerophospholipid metabolism in Mycobacterium avium subsp paratuberculosis S397 (part 2 of 2)
Subsystem of AGORA2 Mycobacterium avium subsp paratuberculosis S397, a genome-scale metabolic model of Mycobacterium avium subsp paratuberculosis S397, version 2.01. It holds 186 reactions and 75 genes.
Reactions are grouped by the subsystem they have in other AGORA2 strains.

95. isotetradecanoyl-phosphatidylserine decarboxylase (PSDI14), EC 4.1.1.65
   proton + Phosphatidylserine (12-methyl-tridecanoyl, iso-C14) => Carbon dioxide + Phosphatidylethanolamine (12-methyl-tridecanoyl, iso-C14)  (cytoplasm)
   Genes: MAPS_RS08290 or WP_033713714.1

96. isopentadecanoyl-glycerol-3-phosphate O-acyltransferase (G3PATI15), EC 2.3.1.15
   Glycerol 3-phosphate + proton + fa3coa,Iso-C15:0 CoA Isopentadecanoyl-CoA => 1-isopentadecanoyl-sn-glycerol 3-phosphate (13-methyl-tetradecanoyl, iso-C15) + Coenzyme A  (cytoplasm)
   Genes: WP_003876171.1 or MAPS_RS19765

97. isopentadecanoyl-1-acylglycerol-3-phosphate O-acyltransferase (ACOAAGPATI15), EC 2.3.1.51
   1-isopentadecanoyl-sn-glycerol 3-phosphate (13-methyl-tetradecanoyl, iso-C15) + fa3coa,Iso-C15:0 CoA Isopentadecanoyl-CoA => Coenzyme A + proton + 1,2-diisopentadecanoyl-sn-glycerol 3-phosphate (13-methyl-tetradecanoyl, iso-C15)  (cytoplasm)
   Genes: WP_003872250.1 or MAPS_RS01100 or WP_003872315.1 or WP_003874981.1 or MAPS_RS18135 or WP_003872316.1 or MAPS_RS01105 or MAPS_RS00775 or MAPS_RS13965

98. isopentadecanoyl-phosphatidate cytidylyltransferase (DASYNI15), EC 2.7.7.41
   CTP + proton + 1,2-diisopentadecanoyl-sn-glycerol 3-phosphate (13-methyl-tetradecanoyl, iso-C15) => CDP-1,2-diisopentadecanoylglycerol (13-methyl-tetradecanoyl, iso-C15) + Diphosphate  (cytoplasm)
   Genes: WP_003875107.1 or MAPS_RS14580

99. isopentadecanoyl-CDPdiacylglycerolsn-glycerol-3-phosphate 3-phosphatidyltransferase (PGSAI15), EC 2.7.8.5
   CDP-1,2-diisopentadecanoylglycerol (13-methyl-tetradecanoyl, iso-C15) + Glycerol 3-phosphate => CMP + proton + Phosphatidylglycerophosphate (13-methyltetradecanoyl, iso-C15)  (cytoplasm)
   Genes: MAPS_RS15035 or WP_003876502.1 or WP_003875200.1 or MAPS_RS21390 or MAPS_RS15835

100. isopentadecanoyl-CDPdiacylglycerol-serine O-phosphatidyltransferase (PSSAI15), EC 2.7.8.8
   CDP-1,2-diisopentadecanoylglycerol (13-methyl-tetradecanoyl, iso-C15) + L-serine => CMP + proton + Phosphatidylserine (13-methyl-tetradecanoyl, iso-C15)  (cytoplasm)
   Genes: MAPS_RS08295 or WP_003873780.1

101. isopentadecanoyl-phosphatidylserine decarboxylase (PSDI15), EC 4.1.1.65
   proton + Phosphatidylserine (13-methyl-tetradecanoyl, iso-C15) => Carbon dioxide + Phosphatidylethanolamine (13-methyl-tetradecanoyl, iso-C15)  (cytoplasm)
   Genes: MAPS_RS08290 or WP_033713714.1

102. isohexadecanoyl-glycerol-3-phosphate O-acyltransferase (G3PATI16), EC 2.3.1.15
   Glycerol 3-phosphate + proton + fa6coa,Iso-C16:0 CoA Isohexadecanoyl-CoA => 1-isohexadecanoyl-sn-glycerol 3-phosphate (14-methyl-pentadecanoyl, iso-C16) + Coenzyme A  (cytoplasm)
   Genes: WP_003876171.1 or MAPS_RS19765

103. isohexadecanoyl-1-acylglycerol-3-phosphate O-acyltransferase (ACOAAGPATI16), EC 2.3.1.51
   1-isohexadecanoyl-sn-glycerol 3-phosphate (14-methyl-pentadecanoyl, iso-C16) + fa6coa,Iso-C16:0 CoA Isohexadecanoyl-CoA => Coenzyme A + proton + 1,2-diisohexadecanoyl-sn-glycerol 3-phosphate (14-methyl-pentadecanoyl, iso-C16)  (cytoplasm)
   Genes: WP_003874981.1 or MAPS_RS18135 or WP_003872316.1 or MAPS_RS13965 or MAPS_RS01105 or MAPS_RS00775 or MAPS_RS01100 or WP_003872250.1 or WP_003872315.1

104. isohexadecanoyl-phosphatidate cytidylyltransferase (DASYNI16), EC 2.7.7.41
   CTP + proton + 1,2-diisohexadecanoyl-sn-glycerol 3-phosphate (14-methyl-pentadecanoyl, iso-C16) => CDP-1,2-diisohexadecanoylglycerol (14-methyl-pentadecanoyl, iso-C16) + Diphosphate  (cytoplasm)
   Genes: WP_003875107.1 or MAPS_RS14580

105. isohexadecanoyl-CDPdiacylglycerolsn-glycerol-3-phosphate 3-phosphatidyltransferase (PGSAI16), EC 2.7.8.5
   CDP-1,2-diisohexadecanoylglycerol (14-methyl-pentadecanoyl, iso-C16) + Glycerol 3-phosphate => CMP + proton + Phosphatidylglycerophosphate (14-methylpentadecanoyl, iso-C16)  (cytoplasm)
   Genes: WP_003876502.1 or MAPS_RS15035 or WP_003875200.1 or MAPS_RS21390 or MAPS_RS15835

106. isohexadecanoyl-CDPdiacylglycerol-serine O-phosphatidyltransferase (PSSAI16), EC 2.7.8.8
   CDP-1,2-diisohexadecanoylglycerol (14-methyl-pentadecanoyl, iso-C16) + L-serine => CMP + proton + Phosphatidylserine (14-methyl-pentadecanoyl, iso-C16)  (cytoplasm)
   Genes: WP_003873780.1 or MAPS_RS08295

107. isohexadecanoyl-phosphatidylserine decarboxylase (PSDI16), EC 4.1.1.65
   proton + Phosphatidylserine (14-methyl-pentadecanoyl, iso-C16) => Carbon dioxide + Phosphatidylethanolamine (14-methyl-pentadecanoyl, iso-C16)  (cytoplasm)
   Genes: MAPS_RS08290 or WP_033713714.1

108. isoheptadecanoyl-glycerol-3-phosphate O-acyltransferase (G3PATI17), EC 2.3.1.15
   Glycerol 3-phosphate + fa11coa, Iso-C17:0 CoA Isoheptadecanoyl-CoA => 1-isoheptadecanoyl-sn-glycerol 3-phosphate (15-methyl-hexadecanoyl, iso-C17) + Coenzyme A  (cytoplasm)
   Genes: MAPS_RS19765 or WP_003876171.1

109. isoheptadecanoyl-1-acylglycerol-3-phosphate O-acyltransferase (ACOAAGPATI17), EC 2.3.1.51
   1-isoheptadecanoyl-sn-glycerol 3-phosphate (15-methyl-hexadecanoyl, iso-C17) + fa11coa, Iso-C17:0 CoA Isoheptadecanoyl-CoA => Coenzyme A + 1,2-diisoheptadecanoyl-sn-glycerol 3-phosphate (15-methyl-hexadecanoyl, iso-C17)  (cytoplasm)
   Genes: MAPS_RS00775 or MAPS_RS01105 or MAPS_RS13965 or WP_003872316.1 or MAPS_RS18135 or WP_003874981.1 or WP_003872315.1 or MAPS_RS01100 or WP_003872250.1

110. isoheptadecanoyl-phosphatidate cytidylyltransferase (DASYNI17), EC 2.7.7.41
   CTP + proton + 1,2-diisoheptadecanoyl-sn-glycerol 3-phosphate (15-methyl-hexadecanoyl, iso-C17) => CDP-1,2-diisoheptadecanoylglycerol (15-methyl-hexadecanoyl, iso-C17) + Diphosphate  (cytoplasm)
   Genes: WP_003875107.1 or MAPS_RS14580

111. isoheptadecanoyl-CDPdiacylglycerolsn-glycerol-3-phosphate 3-phosphatidyltransferase (PGSAI17), EC 2.7.8.5
   CDP-1,2-diisoheptadecanoylglycerol (15-methyl-hexadecanoyl, iso-C17) + Glycerol 3-phosphate => CMP + proton + Phosphatidylglycerophosphate (15-methyl-hexadecanoyl, iso-C17)  (cytoplasm)
   Genes: WP_003875200.1 or MAPS_RS15835 or MAPS_RS21390 or WP_003876502.1 or MAPS_RS15035

112. isoheptadecanoyl-Phosphatidylglycerophosphate phosphohydrolase (PGPPI17), EC 3.1.3.27
   Water + Phosphatidylglycerophosphate (15-methyl-hexadecanoyl, iso-C17) => Phosphatidylglycerol (15-methyl-hexadecanoyl, iso-C17) + hydrogenphosphate  (cytoplasm)

113. isoheptadecanoyl-CDPdiacylglycerol-serine O-phosphatidyltransferase (PSSAI17), EC 2.7.8.8
   CDP-1,2-diisoheptadecanoylglycerol (15-methyl-hexadecanoyl, iso-C17) + L-serine => CMP + proton + Phosphatidylserine (15-methyl-hexadecanoyl, iso-C17)  (cytoplasm)
   Genes: MAPS_RS08295 or WP_003873780.1

114. isoheptadecanoyl-phosphatidylserine decarboxylase (PSDI17), EC 4.1.1.65
   proton + Phosphatidylserine (15-methyl-hexadecanoyl, iso-C17) => Carbon dioxide + Phosphatidylethanolamine (15-methyl-hexadecanoyl, iso-C17)  (cytoplasm)
   Genes: WP_033713714.1 or MAPS_RS08290

115. isoheptadecanoyl-phosphatidic acid phosphatase (PAI17P), EC 3.1.3.4
   Water + 1,2-diisoheptadecanoyl-sn-glycerol 3-phosphate (15-methyl-hexadecanoyl, iso-C17) => 1,2-Diisoheptadecanoyl-sn-glycerol + hydrogenphosphate  (cytoplasm)

116. isoheptadecanoyl-Diacylglycerol kinase (IHDGK), EC 2.7.1.107
   1,2-Diisoheptadecanoyl-sn-glycerol + ATP => ADP + proton + 1,2-diisoheptadecanoyl-sn-glycerol 3-phosphate (15-methyl-hexadecanoyl, iso-C17)  (cytoplasm)
   Genes: WP_003874608.1 or WP_003874191.1 or WP_003872377.1

117. glycerol-3-phosphate cytidylyltransferase (G3PCT), EC 2.7.7.39
   CTP + Glycerol 3-phosphate + proton => CDPglycerol + Diphosphate  (cytoplasm)

118. Glycerol-3-Phosphate Dehydrogenase (NAD) (G3PD1), EC 1.1.1.94
   Glycerol 3-phosphate + Nicotinamide adenine dinucleotide <=> Dihydroxyacetone phosphate + proton + Nicotinamide adenine dinucleotide - reduced  (cytoplasm)
   Genes: MAPS_RS14175 or MAPS_RS07585 or MAPS_RS14175 or MAPS_RS07585

119. glycerol-3-phosphate dehydrogenase (NADP) (G3PD2), EC 1.1.1.94
   Glycerol 3-phosphate + Nicotinamide adenine dinucleotide phosphate => Dihydroxyacetone phosphate + proton + Nicotinamide adenine dinucleotide phosphate - reduced  (cytoplasm)
   Genes: MAPS_RS14175 or MAPS_RS07585 or MAPS_RS14175 or MAPS_RS07585

120. glycerol-3-phosphate dehydrogenase (ubiquinone-8) (G3PD5), EC 1.1.99.5
   Glycerol 3-phosphate + Ubiquinone-8 => Dihydroxyacetone phosphate + Ubiquinol-8  (cytoplasm)
   Genes: WP_003875023.1 or MAPS_RS11685 or MAPS_RS01390 or WP_003872374.1 or WP_003874498.1

121. glycerol 3 phosphate dehydrogenase FAD irreversible (G3PD8i)
   Flavin adenine dinucleotide oxidized + Glycerol 3-phosphate => Dihydroxyacetone phosphate + Flavin adenine dinucleotide reduced  (cytoplasm)
   Genes: MAPS_RS11685 or WP_003875023.1 or MAPS_RS01390 or WP_003872374.1 or WP_003874498.1

122. Glycerophosphodiester glycerophosphohydrolase (GPDGPH)
   Glycerophosphodiester + Water <=> Glycerol 3-phosphate + proton + alcohol  (cytoplasm)
   Genes: WP_003872297.1

123. Phosphatidylserine syntase (n-C18:0) (PSSA180), EC 2.7.8.8
   CDP-1,2-dioctadecanoylglycerol + L-serine => CMP + proton + phosphatidylserine (dioctadecanoyl, n-C18:0)  (cytoplasm)
   Genes: WP_003873780.1 or MAPS_RS08295

124. Phosphatidylserine decarboxylase (n-C18:0) (PSD180), EC 4.1.1.65
   proton + phosphatidylserine (dioctadecanoyl, n-C18:0) => Carbon dioxide + phosphatidylethanolamine (dioctadecanoyl, n-C18:0)  (cytoplasm)
   Genes: WP_033713714.1 or MAPS_RS08290

125. N-Acyl-L-amino-acid amidohydrolase (ALAAH)
   N-Acyl-L-amino acid + Water <=> R total + proton + L-2-Amino acid  (cytoplasm)
   Genes: WP_010949654.1

126. 1,2-Diacyl-3-beta-D-galactosyl-sn-glycerol acylhydrolase (DABGGAH)
   D-Galactosyldiacylglycerol + 2 Water <=> Galactosylglycerol + 2 R total + 2 proton  (cytoplasm)
   Genes: WP_016705849.1

127. CDP-choline:1-alkyl-2-acetylglycerol cholinephosphotransferase (CDPCCPT)
   1-Alkyl-2-acetyl-sn-glycerol + CDPcholine <=> 2-Acetyl-1-alkyl-sn-glycero-3-phosphocholine + CMP + proton  (cytoplasm)
   Genes: WP_003875874.1

128. 6-carboxyhexanoate-CoA ligase (CHCOAL), EC 6.2.1.14
   ATP + Coenzyme A + Pimelate => AMP + Pimeloyl-CoA + Diphosphate  (cytoplasm)

129. diacylglycerol kinase (n-C12:0) (DAGK120), EC 2.7.1.107
   1,2-Diacyl-sn-glycerol (didodecanoyl, n-C12:0) + ATP => ADP + proton + 1,2-didodecanoyl-sn-glycerol 3-phosphate  (cytoplasm)
   Genes: WP_003872377.1 or WP_003874191.1 or WP_003874608.1

130. diacylglycerol kinase (n-C14:0) (DAGK140), EC 2.7.1.107
   1,2-Diacyl-sn-glycerol (ditetradecanoyl, n-C14:0) + ATP => ADP + proton + 1,2-ditetradecanoyl-sn-glycerol 3-phosphate  (cytoplasm)
   Genes: WP_003872377.1 or WP_003874191.1 or WP_003874608.1

131. diacylglycerol kinase (n-C14:1) (DAGK141), EC 2.7.1.107
   1,2-Diacyl-sn-glycerol (ditetradec-7-enoyl, n-C14:1) + ATP => ADP + proton + 1,2-ditetradec-7-enoyl-sn-glycerol 3-phosphate  (cytoplasm)
   Genes: WP_003872377.1 or WP_003874191.1 or WP_003874608.1

132. diacylglycerol kinase (n-C16:0) (DAGK160), EC 2.7.1.107
   1,2-Diacyl-sn-glycerol (dihexadecanoyl, n-C16:0) + ATP => ADP + proton + 1,2-dihexadecanoyl-sn-glycerol 3-phosphate  (cytoplasm)
   Genes: WP_003872377.1 or WP_003874191.1 or WP_003874608.1

133. diacylglycerol kinase (n-C16:1) (DAGK161), EC 2.7.1.107
   1,2-Diacyl-sn-glycerol (dihexadec-9-enoyl, n-C16:1) + ATP => ADP + proton + 1,2-dihexadec-9-enoyl-sn-glycerol 3-phosphate  (cytoplasm)
   Genes: WP_003872377.1 or WP_003874191.1 or WP_003874608.1

134. diacylglycerol kinase (n-C18:1) (DAGK181), EC 2.7.1.107
   1,2-Diacyl-sn-glycerol (dioctadec-11-enoyl, n-C18:1) + ATP => ADP + proton + 1,2-dioctadec-11-enoyl-sn-glycerol 3-phosphate  (cytoplasm)
   Genes: WP_003874608.1 or WP_003872377.1 or WP_003874191.1

135. Ethanolamine-Phosphate Cytidylyltransferase (EPCTX), EC 2.7.7.14
   (2-Aminoethyl)phosphonate + CTP + proton => CMP-2-aminoethylphosphonate + Diphosphate  (cytoplasm)
   Genes: MAPS_RS18420

136. Glycerol 1,2-cyclic phosphate 2-glycerophosphohydrolase (GCPGPH)
   Glycerol 1,2-cyclic phosphate + Water <=> DL-Glyceryl 1-phosphate  (cytoplasm)
   Genes: WP_003872297.1

137. Glycerophosphodiester Phosphodiesterase (Glycerophosphocholine) (GPDDA1), EC 3.1.4.2, 3.1.4.46
   sn-Glycero-3-phosphocholine + Water => Choline + Glycerol 3-phosphate + proton  (cytoplasm)
   Genes: MAPS_RS17205 or WP_010948872.1 or MAPS_RS01005 or WP_003872297.1

138. Choline dehydrogenase (NADP) (CHOLDH)
   Choline + Nicotinamide adenine dinucleotide phosphate <=> betaine aldehyde + proton + Nicotinamide adenine dinucleotide phosphate - reduced  (cytoplasm)
   Genes: MAPS_RS17775 or MAPS_RS13775 or WP_019305760.1 or WP_003873252.1 or MAPS_RS21770 or MAPS_RS21565 or MAPS_RS10590 or WP_003875756.1 or MAPS_RS10150 or MAPS_RS05165 or WP_003873139.1 or WP_003875290.1 or WP_003874174.1 or MAPS_RS10125

139. Phosphatidylcholine:Sterol O-Acyltransferase (HMR_0634), EC 2.3.1.43
   cholesterol + Phosphatidylcholine => lysophosphatidylcholine + cholesterol ester  (cytoplasm)
   Genes: MAPS_RS19835 or WP_003876186.1

140. Lysolecithin 2,3-acylmutase (LPCHOL23AM)
   2-Acyl-Sn-Glycero-3-Phosphocholine <=> lysophosphatidylcholine  (cytoplasm)
   Genes: WP_003873429.1 or MAPS_RS06610

141. anteisopentadecanoyl-Diacylglycerol kinase (IAPDGK), EC 2.7.1.107
   1,2-Dianteisopentadecanoyl-sn-glycerol + ATP => ADP + proton + 1,2-dianteisopentadecanoyl-sn-glycerol 3-phosphate (12-methyl-tetradecanoyl, anteiso-C15)  (cytoplasm)
   Genes: WP_003874608.1 or WP_003872377.1 or WP_003874191.1

142. isohexadecanoyl-Diacylglycerol kinase (IHXDGK), EC 2.7.1.107
   1,2-Diisohexadecanoyl-sn-glycerol + ATP => ADP + proton + 1,2-diisohexadecanoyl-sn-glycerol 3-phosphate (14-methyl-pentadecanoyl, iso-C16)  (cytoplasm)
   Genes: WP_003872377.1 or WP_003874191.1 or WP_003874608.1

143. isopentadecanoyl-Diacylglycerol kinase (IPDGK), EC 2.7.1.107
   1,2-Diisopentadecanoyl-sn-glycerol + ATP => ADP + proton + 1,2-diisopentadecanoyl-sn-glycerol 3-phosphate (13-methyl-tetradecanoyl, iso-C15)  (cytoplasm)
   Genes: WP_003874608.1 or WP_003872377.1 or WP_003874191.1

144. isotetradecanoyl-Diacylglycerol kinase (ITDGK), EC 2.7.1.107
   1,2-Diisotetradecanoyl-sn-glycerol + ATP => ADP + proton + 1,2-diisotetradecanoyl-sn-glycerol 3-phosphate (12-methyl-tridecanoyl, iso-C14)  (cytoplasm)
   Genes: WP_003874191.1 or WP_003872377.1 or WP_003874608.1

145. Lysophospholipase L1 (2-acylglycerophosphoethanolamine, n-C12:0) (LPLIPAL1E120), EC 3.1.1.5
   1-Acyl-sn-glycero-3-phosphoethanolamine (n-C12:0) + Water => laurate + sn-Glycero-3-phosphoethanolamine + proton  (cytoplasm)
   Genes: WP_003875327.1 or WP_003874908.1 or MAPS_RS09855 or WP_003875887.1 or MAPS_RS14690

146. Glycerophosphodiester phosphodiesterase (Glycerophosphoethanolamine) (GPDDA2), EC 3.1.4.46
   sn-Glycero-3-phosphoethanolamine + Water => Ethanolamine + Glycerol 3-phosphate + proton  (cytoplasm)
   Genes: MAPS_RS17205 or MAPS_RS01005 or WP_010948872.1 or WP_003872297.1

147. Lysophospholipase L1 (2-acylglycerophosphoethanolamine, n-C14:0) (LPLIPAL1E140), EC 3.1.1.5
   1-Acyl-sn-glycero-3-phosphoethanolamine (n-C14:0) + Water => sn-Glycero-3-phosphoethanolamine + proton + tetradecanoate (n-C14:0)  (cytoplasm)
   Genes: WP_003875327.1 or WP_003875887.1 or MAPS_RS14690 or MAPS_RS09855 or WP_003874908.1

148. Lysophospholipase L1 (2-acylglycerophosphoethanolamine, n-C14:1) (LPLIPAL1E141), EC 3.1.1.5
   1-Acyl-sn-glycero-3-phosphoethanolamine (n-C14:1) + Water => sn-Glycero-3-phosphoethanolamine + proton + tetradecenoate (n-C14:1)  (cytoplasm)
   Genes: WP_003875327.1 or MAPS_RS09855 or WP_003874908.1 or MAPS_RS14690 or WP_003875887.1

149. Lysophospholipase L1 (2-acylglycerophosphoethanolamine, n-C16:0) (LPLIPAL1E160), EC 3.1.1.5
   1-Acyl-sn-glycero-3-phosphoethanolamine (n-C16:0) + Water => sn-Glycero-3-phosphoethanolamine + proton + Hexadecanoate (n-C16:0)  (cytoplasm)
   Genes: MAPS_RS09855 or WP_003874908.1 or MAPS_RS14690 or WP_003875887.1 or WP_003875327.1

150. Lysophospholipase L1 (2-acylglycerophosphoethanolamine, n-C16:1) (LPLIPAL1E161), EC 3.1.1.5
   1-Acyl-sn-glycero-3-phosphoethanolamine (n-C16:1) + Water => sn-Glycero-3-phosphoethanolamine + proton + Hexadecenoate (n-C16:1)  (cytoplasm)
   Genes: WP_003874908.1 or MAPS_RS09855 or WP_003875887.1 or MAPS_RS14690 or WP_003875327.1

151. Lysophospholipase L1 (2-acylglycerophosphoethanolamine, n-C18:0) (LPLIPAL1E180), EC 3.1.1.5
   1-Acyl-sn-glycero-3-phosphoethanolamine (n-C18:0) + Water => sn-Glycero-3-phosphoethanolamine + proton + octadecanoate (n-C18:0)  (cytoplasm)
   Genes: WP_003875887.1 or MAPS_RS14690 or WP_003874908.1 or MAPS_RS09855 or WP_003875327.1

152. Lysophospholipase L1 (2-acylglycerophosphoethanolamine, n-C18:1) (LPLIPAL1E181), EC 3.1.1.5
   1-Acyl-sn-glycero-3-phosphoethanolamine (n-C18:1) + Water => sn-Glycero-3-phosphoethanolamine + proton + octadecenoate (n-C18:1)  (cytoplasm)
   Genes: WP_003874908.1 or MAPS_RS09855 or MAPS_RS14690 or WP_003875887.1 or WP_003875327.1

153. Lysophospholipase L1 (2-acylglycerophosphoglycerol, n-C12:0) (LPLIPAL1G120), EC 3.1.1.5
   1-Acyl-sn-glycero-3-phosphoglycerol (n-C12:0) + Water => laurate + Glycerophosphoglycerol + proton  (cytoplasm)
   Genes: WP_003874908.1 or MAPS_RS09855 or WP_003875887.1 or MAPS_RS14690 or WP_003875327.1

154. Glycerophosphodiester phosphodiesterase (Glycerophosphoglycerol) (GPDDA4), EC 3.1.4.46
   Glycerophosphoglycerol + Water => Glycerol 3-phosphate + Glycerol + proton  (cytoplasm)
   Genes: WP_010948872.1 or MAPS_RS01005 or MAPS_RS17205

155. Lysophospholipase L1 (2-acylglycerophosphoglycerol, n-C14:0) (LPLIPAL1G140), EC 3.1.1.5
   1-Acyl-sn-glycero-3-phosphoglycerol (n-C14:0) + Water => Glycerophosphoglycerol + proton + tetradecanoate (n-C14:0)  (cytoplasm)
   Genes: WP_003874908.1 or MAPS_RS09855 or WP_003875887.1 or MAPS_RS14690 or WP_003875327.1

156. Lysophospholipase L1 (2-acylglycerophosphoglycerol, n-C14:1) (LPLIPAL1G141), EC 3.1.1.5
   1-Acyl-sn-glycero-3-phosphoglycerol (n-C14:1) + Water => Glycerophosphoglycerol + proton + tetradecenoate (n-C14:1)  (cytoplasm)
   Genes: WP_003875327.1 or MAPS_RS09855 or WP_003874908.1 or MAPS_RS14690 or WP_003875887.1

157. Lysophospholipase L1 (2-acylglycerophosphoglycerol, n-C16:0) (LPLIPAL1G160), EC 3.1.1.5
   1-Acyl-sn-glycero-3-phosphoglycerol (n-C16:0) + Water => Glycerophosphoglycerol + proton + Hexadecanoate (n-C16:0)  (cytoplasm)
   Genes: WP_003875327.1 or WP_003874908.1 or MAPS_RS09855 or WP_003875887.1 or MAPS_RS14690

158. Lysophospholipase L1 (2-acylglycerophosphoglycerol, n-C16:1) (LPLIPAL1G161), EC 3.1.1.5
   1-Acyl-sn-glycero-3-phosphoglycerol (n-C16:1) + Water => Glycerophosphoglycerol + proton + Hexadecenoate (n-C16:1)  (cytoplasm)
   Genes: MAPS_RS09855 or WP_003874908.1 or MAPS_RS14690 or WP_003875887.1 or WP_003875327.1

159. Lysophospholipase L1 (2-acylglycerophosphoglycerol, n-C18:0) (LPLIPAL1G180), EC 3.1.1.5
   1-Acyl-sn-glycero-3-phosphoglycerol (n-C18:0) + Water => Glycerophosphoglycerol + proton + octadecanoate (n-C18:0)  (cytoplasm)
   Genes: MAPS_RS09855 or WP_003874908.1 or WP_003875887.1 or MAPS_RS14690 or WP_003875327.1

160. Lysophospholipase L1 (2-acylglycerophosphoglycerol, n-C18:1) (LPLIPAL1G181), EC 3.1.1.5
   1-Acyl-sn-glycero-3-phosphoglycerol (n-C18:1) + Water => Glycerophosphoglycerol + proton + octadecenoate (n-C18:1)  (cytoplasm)
   Genes: WP_003875887.1 or MAPS_RS14690 or WP_003874908.1 or MAPS_RS09855 or WP_003875327.1

161. Lysophospholipase L2 (2-acylglycerophosphotidate, n-C12:0) (LPLIPAL2A120), EC 3.1.1.5
   2-dodecanoyl-sn-glycerol 3-phosphate + Water => laurate + Glycerol 3-phosphate + 2 proton  (cytoplasm)
   Genes: WP_003875327.1 or MAPS_RS09855 or WP_003874908.1 or MAPS_RS14690 or WP_003875887.1

162. Lysophospholipase L2 (2-acylglycerophosphotidate, n-C14:0) (LPLIPAL2A140), EC 3.1.1.5
   2-tetradecanoyl-sn-glycerol 3-phosphate + Water => Glycerol 3-phosphate + 2 proton + tetradecanoate (n-C14:0)  (cytoplasm)
   Genes: WP_003875887.1 or MAPS_RS14690 or WP_003874908.1 or MAPS_RS09855 or WP_003875327.1

163. Lysophospholipase L2 (2-acylglycerophosphotidate, n-C14:1) (LPLIPAL2A141), EC 3.1.1.5
   2-tetradec-7-enoyl-sn-glycerol 3-phosphate + Water => Glycerol 3-phosphate + 2 proton + tetradecenoate (n-C14:1)  (cytoplasm)
   Genes: MAPS_RS09855 or WP_003874908.1 or MAPS_RS14690 or WP_003875887.1 or WP_003875327.1

164. Lysophospholipase L2 (2-acylglycerophosphotidate, n-C16:0) (LPLIPAL2A160), EC 3.1.1.5
   2-hexadecanoyl-sn-glycerol 3-phosphate + Water => Glycerol 3-phosphate + 2 proton + Hexadecanoate (n-C16:0)  (cytoplasm)
   Genes: WP_003875327.1 or WP_003875887.1 or MAPS_RS14690 or WP_003874908.1 or MAPS_RS09855

165. Lysophospholipase L2 (2-acylglycerophosphotidate, n-C16:1) (LPLIPAL2A161), EC 3.1.1.5
   2-hexadec-9-enoyl-sn-glycerol 3-phosphate + Water => Glycerol 3-phosphate + 2 proton + Hexadecenoate (n-C16:1)  (cytoplasm)
   Genes: WP_003875327.1 or WP_003874908.1 or MAPS_RS09855 or WP_003875887.1 or MAPS_RS14690

166. Lysophospholipase L2 (2-acylglycerophosphotidate, n-C18:0) (LPLIPAL2A180), EC 3.1.1.5
   2-octadecanoyl-sn-glycerol 3-phosphate + Water => Glycerol 3-phosphate + 2 proton + octadecanoate (n-C18:0)  (cytoplasm)
   Genes: WP_003874908.1 or MAPS_RS09855 or MAPS_RS14690 or WP_003875887.1 or WP_003875327.1

167. Lysophospholipase L2 (2-acylglycerophosphotidate, n-C18:1) (LPLIPAL2A181), EC 3.1.1.5
   2-octadec-11-enoyl-sn-glycerol 3-phosphate + Water => Glycerol 3-phosphate + 2 proton + octadecenoate (n-C18:1)  (cytoplasm)
   Genes: WP_003874908.1 or MAPS_RS09855 or MAPS_RS14690 or WP_003875887.1 or WP_003875327.1

168. Lysophospholipase L2 (2-acylglycerophosphoethanolamine, n-C12:0) (LPLIPAL2E120), EC 3.1.1.5
   2-Acyl-sn-glycero-3-phosphoethanolamine (n-C12:0) + Water => laurate + sn-Glycero-3-phosphoethanolamine + proton  (cytoplasm)
   Genes: WP_003875887.1 or MAPS_RS14690 or MAPS_RS09855 or WP_003874908.1 or WP_003875327.1

169. Lysophospholipase L2 (2-acylglycerophosphoethanolamine, n-C14:0) (LPLIPAL2E140), EC 3.1.1.5
   2-Acyl-sn-glycero-3-phosphoethanolamine (n-C14:0) + Water => sn-Glycero-3-phosphoethanolamine + proton + tetradecanoate (n-C14:0)  (cytoplasm)
   Genes: MAPS_RS09855 or WP_003874908.1 or WP_003875887.1 or MAPS_RS14690 or WP_003875327.1

170. Lysophospholipase L2 (2-acylglycerophosphoethanolamine, n-C14:1) (LPLIPAL2E141), EC 3.1.1.5
   2-Acyl-sn-glycero-3-phosphoethanolamine (n-C14:1) + Water => sn-Glycero-3-phosphoethanolamine + proton + tetradecenoate (n-C14:1)  (cytoplasm)
   Genes: WP_003875327.1 or MAPS_RS09855 or WP_003874908.1 or MAPS_RS14690 or WP_003875887.1

171. Lysophospholipase L2 (2-acylglycerophosphoethanolamine, n-C16:0) (LPLIPAL2E160), EC 3.1.1.5
   2-Acyl-sn-glycero-3-phosphoethanolamine (n-C16:0) + Water => sn-Glycero-3-phosphoethanolamine + proton + Hexadecanoate (n-C16:0)  (cytoplasm)
   Genes: MAPS_RS09855 or WP_003874908.1 or MAPS_RS14690 or WP_003875887.1 or WP_003875327.1

172. Lysophospholipase L2 (2-acylglycerophosphoethanolamine, n-C16:1) (LPLIPAL2E161), EC 3.1.1.5
   2-Acyl-sn-glycero-3-phosphoethanolamine (n-C16:1) + Water => sn-Glycero-3-phosphoethanolamine + proton + Hexadecenoate (n-C16:1)  (cytoplasm)
   Genes: WP_003875327.1 or WP_003875887.1 or MAPS_RS14690 or MAPS_RS09855 or WP_003874908.1

173. Lysophospholipase L2 (2-acylglycerophosphoethanolamine, n-C18:0) (LPLIPAL2E180), EC 3.1.1.5
   2-Acyl-sn-glycero-3-phosphoethanolamine (n-C18:0) + Water => sn-Glycero-3-phosphoethanolamine + proton + octadecanoate (n-C18:0)  (cytoplasm)
   Genes: WP_003875327.1 or MAPS_RS14690 or WP_003875887.1 or WP_003874908.1 or MAPS_RS09855

174. Lysophospholipase L2 (2-acylglycerophosphoethanolamine, n-C18:1) (LPLIPAL2E181), EC 3.1.1.5
   2-Acyl-sn-glycero-3-phosphoethanolamine (n-C18:1) + Water => sn-Glycero-3-phosphoethanolamine + proton + octadecenoate (n-C18:1)  (cytoplasm)
   Genes: WP_003875327.1 or MAPS_RS09855 or WP_003874908.1 or WP_003875887.1 or MAPS_RS14690

175. Lysophospholipase L2 (2-acylglycerophosphoglycerol, n-C12:0) (LPLIPAL2G120), EC 3.1.1.5
   2-Acyl-sn-glycero-3-phosphoglycerol (n-C12:0) + Water => laurate + Glycerophosphoglycerol + proton  (cytoplasm)
   Genes: WP_003875887.1 or MAPS_RS14690 or MAPS_RS09855 or WP_003874908.1 or WP_003875327.1

176. Lysophospholipase L2 (2-acylglycerophosphoglycerol, n-C14:0) (LPLIPAL2G140), EC 3.1.1.5
   2-Acyl-sn-glycero-3-phosphoglycerol (n-C14:0) + Water => Glycerophosphoglycerol + proton + tetradecanoate (n-C14:0)  (cytoplasm)
   Genes: WP_003875327.1 or MAPS_RS14690 or WP_003875887.1 or MAPS_RS09855 or WP_003874908.1

177. Lysophospholipase L2 (2-acylglycerophosphoglycerol, n-C14:1) (LPLIPAL2G141), EC 3.1.1.5
   2-Acyl-sn-glycero-3-phosphoglycerol (n-C14:1) + Water => Glycerophosphoglycerol + proton + tetradecenoate (n-C14:1)  (cytoplasm)
   Genes: MAPS_RS09855 or WP_003874908.1 or WP_003875887.1 or MAPS_RS14690 or WP_003875327.1

178. Lysophospholipase L2 (2-acylglycerophosphoglycerol, n-C16:0) (LPLIPAL2G160), EC 3.1.1.5
   2-Acyl-sn-glycero-3-phosphoglycerol (n-C16:0) + Water => Glycerophosphoglycerol + proton + Hexadecanoate (n-C16:0)  (cytoplasm)
   Genes: WP_003875327.1 or MAPS_RS09855 or WP_003874908.1 or MAPS_RS14690 or WP_003875887.1

179. Lysophospholipase L2 (2-acylglycerophosphoglycerol, n-C16:1) (LPLIPAL2G161), EC 3.1.1.5
   2-Acyl-sn-glycero-3-phosphoglycerol (n-C16:1) + Water => Glycerophosphoglycerol + proton + Hexadecenoate (n-C16:1)  (cytoplasm)
   Genes: MAPS_RS14690 or WP_003875887.1 or MAPS_RS09855 or WP_003874908.1 or WP_003875327.1

180. Lysophospholipase L2 (2-acylglycerophosphoglycerol, n-C18:0) (LPLIPAL2G180), EC 3.1.1.5
   2-Acyl-sn-glycero-3-phosphoglycerol (n-C18:0) + Water => Glycerophosphoglycerol + proton + octadecanoate (n-C18:0)  (cytoplasm)
   Genes: WP_003875327.1 or MAPS_RS09855 or WP_003874908.1 or WP_003875887.1 or MAPS_RS14690

181. Lysophospholipase L2 (2-acylglycerophosphoglycerol, n-C18:1) (LPLIPAL2G181), EC 3.1.1.5
   2-Acyl-sn-glycero-3-phosphoglycerol (n-C18:1) + Water => Glycerophosphoglycerol + proton + octadecenoate (n-C18:1)  (cytoplasm)
   Genes: WP_003875327.1 or WP_003874908.1 or MAPS_RS09855 or WP_003875887.1 or MAPS_RS14690

182. Serine-phosphoethanolamine ethanolaminephosphohydrolase (SERPEAPH)
   Water + Serine phosphoethanolamine <=> O-phosphonatoethanaminium(1-) + proton + L-serine  (cytoplasm)
   Genes: MAPS_RS17980

183. Phosphoethanolamine Cytidyltransferase (PETHCT), EC 2.7.7.14
   CTP + O-phosphonatoethanaminium(1-) + proton => CDP-ethanolamine(1-) + Diphosphate  (cytoplasm)
   Genes: MAPS_RS18420

184. Alkyl Acylglycerol Phosphoethanolamine Transferase (AGLPET)
   1-alkyl 2-acylglycerol + CDP-ethanolamine(1-) + proton => 1-alkyl 2-acylglycerol 3-phosphoethanolamine + CMP + Water  (cytoplasm)
   Genes: MAPS_RS00670 or WP_003872229.1

185. S-Adenosyl-L-Methionine:Ethanolamine-Phosphate N-Methyltransferase (r0480), EC 2.1.1.103
   S-Adenosyl-L-methionine + O-phosphonatoethanaminium(1-) <=> N-methylethanolaminium phosphate(1-) + S-Adenosyl-L-homocysteine + proton  (cytoplasm)
   Genes: WP_003875136.1

186. CTP:N-methylethanolamine-phosphate cytidylyltransferase (MEAPCT)
   N-methylethanolaminium phosphate(1-) + CTP + proton <=> CDP-N-methylethanolamine + Diphosphate  (cytoplasm)
   Genes: MAPS_RS17185 or WP_003875633.1